One subsystem of EMBL GEMs Bacillus massiliosenegalensis JC6, a genome-scale metabolic model of Bacillus massiliosenegalensis JC6: 12 reactions and 7 genes.
The model file names no subsystems; reactions are grouped by the subsystem or pathway that their identifiers have in BiGG, VMH, KEGG or MetaCyc, so a group may be only a fragment of its pathway.

1. Murein D,D-endopeptidase (murein5px4p) (periplasm)
   H2O + Two disacharide linked murein units, pentapeptide crosslinked tetrapeptide (A2pm->D-ala) (middle of chain) -> Two linked disacharide pentapeptide and tetrapeptide murein units (uncrosslinked, middle of chain)  (periplasm)
   Genes: WP_019155613.1

2. Murein D,D-endopeptidase (murein4px4px4p) (periplasm)
   H2O + Three disacharide linked murein units (tetrapeptide crosslinked tetrapeptide (A2pm->D-ala) & tetrapeptide corsslinked tetrapeptide (A2pm->D-ala)) (middle of chain) -> Three disacharide linked murein units (tetrapeptide crosslinked tetrapeptide (A2pm->D-ala), one uncrosslinked tetrapaptide) (middle of chain)  (periplasm)
   Genes: WP_019155613.1

3. Murein lytic transglycosylase (murein4px4p4p) (periplasm)
   Three disacharide linked murein units (tetrapeptide crosslinked tetrapeptide (A2pm->D-ala), one uncrosslinked tetrapaptide) (middle of chain) -> N-Acetyl-D-glucosamine(anhydrous)N-Acetylmuramyl-tetrapeptide + Two disacharide linked murein units, tetrapeptide corsslinked tetrapeptide (A2pm->D-ala) (middle of chain)  (periplasm)
   Genes: WP_019157242.1 or WP_026073326.1

4. N-Acetyl-D-glucosamine(anhydrous)N-Acetylmuramyl-tetrapeptide amidase (periplasm)
   N-Acetyl-D-glucosamine(anhydrous)N-Acetylmuramyl-tetrapeptide + H2O -> L-alanine-D-glutamate-meso-2,6-diaminoheptanedioate-D-alanine + N-Acetyl-D-glucosamine(anhydrous)N-Acetylmuramic acid  (periplasm)
   Genes: WP_051030976.1

5. Tetrapeptide L,D-carboxypeptidase (periplasm)
   L-alanine-D-glutamate-meso-2,6-diaminoheptanedioate-D-alanine + H2O -> L-alanine-D-glutamate-meso-2,6-diaminoheptanedioate + D-Alanine  (periplasm)

6. Murein D,D-endopeptidase (murein4px4p) (periplasm)
   H2O + Two disacharide linked murein units, tetrapeptide corsslinked tetrapeptide (A2pm->D-ala) (middle of chain) -> Two linked disacharide tetrapeptide murein units (uncrosslinked, middle of chain)  (periplasm)
   Genes: WP_019155613.1

7. Murein lytic transglycosylase (murein4p4p) (periplasm)
   Two linked disacharide tetrapeptide murein units (uncrosslinked, middle of chain) -> 2 N-Acetyl-D-glucosamine(anhydrous)N-Acetylmuramyl-tetrapeptide  (periplasm)
   Genes: WP_019157242.1 or WP_026073326.1

8. Murein L,D-endopeptidase (murein3px3p) (periplasm)
   H2O + Two disacharide linked murein units, tripeptide crosslinked tripeptide (A2pm->A2pm) (middle of chain) -> Two linked disacharide tripeptide murein units (uncrosslinked, middle of chain)  (periplasm)
   Genes: WP_019152739.1 or WP_019154854.1 or WP_019156866.1

9. Murein lytic transglycosylase (murein3p3p) (periplasm)
   Two linked disacharide tripeptide murein units (uncrosslinked, middle of chain) -> 2 N-Acetyl-D-glucosamine(anhydrous)N-Acetylmuramyl-tripeptide  (periplasm)
   Genes: WP_019157242.1 or WP_026073326.1

10. N-Acetyl-D-glucosamine(anhydrous)N-Acetylmuramyl-tripeptide amidase (periplasm)
   N-Acetyl-D-glucosamine(anhydrous)N-Acetylmuramyl-tripeptide + H2O -> L-alanine-D-glutamate-meso-2,6-diaminoheptanedioate + N-Acetyl-D-glucosamine(anhydrous)N-Acetylmuramic acid  (periplasm)
   Genes: WP_051030976.1

11. Murein L,D-endopeptidase (murein5px3p) (periplasm)
   H2O + Two disacharide linked murein units, pentapeptide corsslinked tripeptide (A2pm->A2pm) (middle of chain) -> Two linked disacharide pentapeptide and tripeptide murein units (uncrosslinked, middle of chain)  (periplasm)
   Genes: WP_019152739.1 or WP_019154854.1 or WP_019156866.1

12. Murein lytic transglycosylase (murein4p3p) (periplasm)
   Two linked disacharide tetrapeptide and tripeptide murein units (uncrosslinked, middle of chain) -> N-Acetyl-D-glucosamine(anhydrous)N-Acetylmuramyl-tripeptide + N-Acetyl-D-glucosamine(anhydrous)N-Acetylmuramyl-tetrapeptide  (periplasm)
   Genes: WP_019157242.1 or WP_026073326.1

Genes: WP_051030976.1, WP_019155613.1, WP_019152739.1, WP_019154854.1, WP_019156866.1, WP_019157242.1, WP_026073326.1

Subsystem: Murein Recycling